One subsystem of panAbiotrophia (opencobra/cobratoolbox), a genome-scale metabolic model of Abiotrophia defectiva ATCC 49176: 14 reactions and 16 genes.

1. Hexosaminidase, EC 3.2.1.52
   N,N-diacetylchitobiose + H2O <=> 2 N-acetyl-D-glucosamine  (cytosol)
   Genes: 592010.4.peg.2053

2. N-acetylmannosamine 6-phosphate epimerase, EC 5.1.3.9
   N-acetyl-D-mannosamine 6-phosphate(2-) <=> N-acetyl-D-glucosamine 6-phosphate(2-)  (cytosol)
   Genes: 592010.4.peg.606

3. N-Acetylglucosamine-6-Phosphate Deacetylase, EC 3.5.1.25
   N-acetyl-D-glucosamine 6-phosphate(2-) + H2O => Acetate + D-Glucosamine 6-phosphate  (cytosol)
   Genes: 592010.4.peg.2925 or 592010.4.peg.1693

4. Glucosamine-6-Phosphate Deaminase, EC 3.5.99.6
   D-Glucosamine 6-phosphate + H2O => D-Fructose 6-phosphate + Ammonium  (cytosol)
   Genes: 592010.4.peg.1694 or 592010.4.peg.2924

5. Glutamine-Fructose-6-Phosphate Transaminase, EC 2.6.1.16
   D-Fructose 6-phosphate + L-glutamine => D-Glucosamine 6-phosphate + L-glutamate  (cytosol)
   Genes: 592010.4.peg.1518 or 592010.4.peg.500

6. UDP-N-Acetylglucosamine Diphosphorylase, EC 2.7.7.23
   N-Acetyl-D-glucosamine 1-phosphate + H+ + UTP => Diphosphate + UDP-N-acetyl-alpha-D-glucosamine(2-)  (cytosol)
   Genes: 592010.4.peg.1719

7. UDP-N-acetylglucosamine 2-epimerase, EC 5.1.3.14
   UDP-N-acetyl-alpha-D-glucosamine(2-) <=> UDP-N-acetyl-D-mannosamine  (cytosol)
   Genes: 592010.4.peg.887 or 592010.4.peg.2998

8. beta-1,4-N-acetylmannosaminyltransferase
   UDP-N-acetyl-D-mannosamine + Undecaprenyl diphospho N-acetyl-glucosamine <=> N-Acetyl-beta-D-mannosaminyl-1,4-N-acetyl-D- glucosaminyldiphosphoundecaprenol + H+ + UDP  (cytosol)

9. UDP-N-acetyl-D-glucosamine 2-epimerase (Hydrolysis), EC 3.2.1.183, 5.1.3.14, 5.1.3.7
   H2O + UDP-N-acetyl-alpha-D-glucosamine(2-) <=> N-acetyl-D-mannosamine + H+ + UDP  (cytosol)
   Genes: 592010.4.peg.887 or 592010.4.peg.2998

10. N-acetylneuraminate synthase
   N-acetyl-D-mannosamine + H2O + Phosphoenolpyruvate => N-acetylneuraminate + phosphate  (cytosol)
   Genes: 592010.4.peg.2997

11. CMP Sialic Acid Synthase
   N-acetylneuraminate + CTP => CMP-N-acetyl-beta-neuraminate(2-) + Diphosphate  (cytosol)
   Genes: 592010.4.peg.1101

12. UDP-N-Acetylglucosamine 4-Epimerase, EC 5.1.3.2, 5.1.3.7
   UDP-N-acetyl-alpha-D-glucosamine(2-) <=> UDP-N-acetyl-D-galactosamine(2-)  (cytosol)
   Genes: 592010.4.peg.3049

13. UDP-N-acetylglucosamine 1-carboxyvinyltransferase (EC 2.5.1.7)
   Phosphoenolpyruvate + UDP-N-acetyl-alpha-D-glucosamine(2-) <=> phosphate + UDP-N-acetyl-3-O-(1-carboxyvinyl)-D-glucosamine  (cytosol)
   Genes: 592010.4.peg.1849

14. UDPgalactopyranose mutase, EC 5.4.99.9
   UDP-D-galactose(2-) => UDP-D-galacto-1,4-furanose  (cytosol)
   Genes: 592010.4.peg.1437

Subsystem: Aminosugar metabolism